AGORA2 Bacillus cereus str Schrouff: Caffeine metabolism
Organism: Bacillus cereus str Schrouff
4 reactions and 1 gene.

1. 1,7-dimethylxanthine:oxygen oxidoreductase (17DMXOR)
   H2O + O2 + Paraxanthine -> 1,7-Dimethyluric acid + Hydrogen peroxide  (cytosol)
   Genes: WP_000940082.1

2. 1-methylxanthine:oxygen oxidoreductase (1MXOR)
   1-Methylxanthine + H2O + O2 -> 1-Methyluric acid + Hydrogen peroxide  (cytosol)
   Genes: WP_000940082.1

3. 3,7-dimethylxanthine:oxygen oxidoreductase (37DMXOR)
   3,7-Dimethylxanthine + H2O + O2 -> 3,7-Dimethyluric acid + Hydrogen peroxide  (cytosol)
   Genes: WP_000940082.1

4. 7-methylxanthine:oxygen oxidoreductase (MXOR)
   7-Methylxanthine + H2O + O2 -> 7-Methyluric acid + Hydrogen peroxide  (cytosol)
   Genes: WP_000940082.1